GCA_000012845.1 (dienerlab/2026_strain_course): L-methionine degradation I (to L-homocysteine)
Organism: an organism or community that the file does not name
4 reactions and 2 genes.

reaction | equation | compartment | EC | gene rule | PMID
ATP:L-methionine S-adenosyltransferase | H2O + ATP + L-Methionine -> H+ + Phosphate + PPi + S-Adenosyl-L-methionine | cytosol | 2.5.1.6 | CP000140_1_2434 | -
S-Adenosyl-L-homocysteine hydrolase | H2O + S-Adenosyl-homocysteine <-> Adenosine + Homocysteine | cytosol | 3.13.2.1 | CP000140_1_2797 | -
Se-Adenosylselenohomocysteine hydrolase | H2O + Se-Adenosylselenohomocysteine <-> Adenosine + Selenohomocysteine | cytosol | 3.13.2.1 | CP000140_1_2797 | -
ATP:L-selenomethione S-adenosyltransferase | H2O + ATP + Selenomethionine -> H+ + Phosphate + PPi + Se-Adenosylselenomethionine | cytosol | 2.5.1.6 | CP000140_1_2434 | -

Genes: CP000140_1_2434, CP000140_1_2797